Microbial metabolism in diverse environments - Peptoniphilus genitalis
KEGG pathway pgk01120
Organism: Peptoniphilus genitalis (Prokaryotes > Bacteria > other Bacillota > Peptoniphilus)
Projected from a reference pathway through KEGG orthologs, so not all of it need apply to this organism.
Only part of this genome's gene assignments is listed here.
Class: Pathway map

[Pentose phosphate pathway, non-oxidative phase, fructose-6P => ribose-5P (module M00007, complete in this genome)]
Step 1: D-Fructose 6-phosphate + D-Glyceraldehyde 3-phosphate <=> D-Erythrose 4-phosphate + D-Xylulose 5-phosphate (R01067, EC 2.2.1.1). Catalysed by transketolase: tkt (M9426_04065).
Step 2: D-Erythrose 4-phosphate + D-Fructose 6-phosphate <=> Sedoheptulose 7-phosphate + D-Glyceraldehyde 3-phosphate. Sedoheptulose 7-phosphate + D-Glyceraldehyde 3-phosphate <=> D-Erythrose 4-phosphate + D-Fructose 6-phosphate (R08575, EC 2.2.1.2). Catalysed by transaldolase: fsa (M9426_00120).
Step 3: Sedoheptulose 7-phosphate + D-Glyceraldehyde 3-phosphate <=> D-Ribose 5-phosphate + D-Xylulose 5-phosphate (R01641, EC 2.2.1.1). Catalysed by transketolase: tkt.
Step 4: D-Xylulose 5-phosphate <=> D-Ribulose 5-phosphate. D-Ribulose 5-phosphate <=> D-Xylulose 5-phosphate (R01529, EC 5.1.3.1). Catalysed by ribulose-phosphate 3-epimerase: rpe (M9426_08490).
Step 5: D-Ribulose 5-phosphate <=> D-Ribose 5-phosphate. D-Ribose 5-phosphate <=> D-Ribulose 5-phosphate (R01056, EC 5.3.1.6). Catalysed by ribose 5-phosphate isomerase B: rpiB (M9426_02555).

[Reductive pentose phosphate cycle (Calvin cycle) (module M00165, partly present)]
Step 1: CO2 + D-Ribulose 1,5-bisphosphate <=> 3-Phospho-D-glycerate. Reaction R00024.
Step 2: 3-Phospho-D-glycerate <=> 3-Phospho-D-glyceroyl phosphate. Reaction R01512.
Step 3: 3-Phospho-D-glyceroyl phosphate <=> D-Glyceraldehyde 3-phosphate. D-Glyceraldehyde 3-phosphate + Orthophosphate + NAD+ <=> 3-Phospho-D-glyceroyl phosphate + NADH + H+ (R01061, EC 1.2.1.59). Catalysed by glyceraldehyde-3-phosphate dehydrogenase (NAD(P)+) (phosphorylating): gap (M9426_03985). Alternatively: D-Glyceraldehyde 3-phosphate + Orthophosphate + NADP+ <=> 3-Phospho-D-glyceroyl phosphate + NADPH + H+ (R01063, EC 1.2.1.59). Catalysed by glyceraldehyde-3-phosphate dehydrogenase (NAD(P)+) (phosphorylating): gap.
Step 4: D-Glyceraldehyde 3-phosphate <=> Glycerone phosphate (R01015, EC 5.3.1.1). Catalysed by triosephosphate isomerase (TIM): tpiA (M9426_01975).
Step 5: D-Glyceraldehyde 3-phosphate + Glycerone phosphate <=> D-Fructose 1,6-bisphosphate. Reaction R01068.
Step 6: D-Fructose 1,6-bisphosphate <=> D-Fructose 6-phosphate. D-Fructose 1,6-bisphosphate + H2O <=> D-Fructose 6-phosphate + Orthophosphate (R00762, EC 3.1.3.11). Catalysed by fructose-1,6-bisphosphatase II: glpX (M9426_00125).
Step 7: D-Fructose 6-phosphate + D-Glyceraldehyde 3-phosphate <=> D-Erythrose 4-phosphate + D-Xylulose 5-phosphate. Reaction R01067 (tkt), as in step 1 of module M00007.
Step 8: D-Erythrose 4-phosphate + Glycerone phosphate <=> Sedoheptulose 1,7-bisphosphate. Reaction R01829.
Step 9: From the product of step 7: D-Erythrose 4-phosphate + D-Fructose 6-phosphate <=> Sedoheptulose 7-phosphate + D-Glyceraldehyde 3-phosphate. Reaction R08575 (fsa), as in step 2 of module M00007.
Step 10: From the product of step 8: Sedoheptulose 1,7-bisphosphate <=> Sedoheptulose 7-phosphate. Reaction R01845.
Step 11: Sedoheptulose 7-phosphate + D-Glyceraldehyde 3-phosphate <=> D-Ribose 5-phosphate + D-Xylulose 5-phosphate. Reaction R01641 (tkt), as in step 3 of module M00007.
Step 12: D-Ribose 5-phosphate <=> D-Ribulose 5-phosphate. Reaction R01056 (rpiB), as in step 5 of module M00007.
Step 13: From the product of step 11: D-Xylulose 5-phosphate <=> D-Ribulose 5-phosphate. Reaction R01529 (rpe), as in step 4 of module M00007.
Step 14: D-Ribulose 5-phosphate <=> D-Ribulose 1,5-bisphosphate. Reaction R01523.

[Further reactions]
* Acetyl-CoA <=> Malonyl-CoA. ATP + Acetyl-CoA + HCO3- <=> ADP + Orthophosphate + Malonyl-CoA (R00742, EC 6.4.1.2). Catalysed by acetyl-CoA carboxylase biotin carboxyl carrier protein: accB (M9426_01090).
* Acetyl-CoA <=> Pyruvate. 2 Reduced ferredoxin + Acetyl-CoA + CO2 + 2 H+ <=> 2 Oxidized ferredoxin + Pyruvate + CoA (R01196, EC 1.2.7.1). Catalysed by pyruvate-ferredoxin/flavodoxin oxidoreductase: nifJ (M9426_08150).
* Acetyl-CoA <=> Pyruvate. Pyruvate + CoA + Oxidized flavodoxin <=> Acetyl-CoA + CO2 + Reduced flavodoxin (R10866, EC 1.2.8.1). Catalysed by pyruvate-ferredoxin/flavodoxin oxidoreductase: nifJ.
* Pyruvate <=> Phosphoenolpyruvate. ATP + Pyruvate + H2O <=> AMP + Phosphoenolpyruvate + Orthophosphate (R00199, EC 2.7.9.2). Catalysed by pyruvate, water dikinase: ppsA (M9426_00495).
* 2-Phospho-D-glycerate <=> Phosphoenolpyruvate. 2-Phospho-D-glycerate <=> Phosphoenolpyruvate + H2O (R00658, EC 4.2.1.11). Catalysed by enolase 1/2/3: eno (M9426_01965).
* Acetyl phosphate <=> Acetyl-CoA. Acetyl-CoA + Orthophosphate <=> CoA + Acetyl phosphate (R00230, EC 2.3.1.8). Catalysed by phosphate acetyltransferase: pta (M9426_04175).
* Formate + Tetrahydrofolate <=> 10-Formyltetrahydrofolate. Tetrahydrofolate + Formate + ATP <=> ADP + Orthophosphate + 10-Formyltetrahydrofolate (R00943, EC 6.3.4.3). Catalysed by formate--tetrahydrofolate ligase: M9426_03130.
* D-Fructose 6-phosphate <=> D-Fructose 1,6-bisphosphate. ATP + D-Fructose 6-phosphate <=> ADP + D-Fructose 1,6-bisphosphate (R00756, EC 2.7.1.11). Catalysed by 6-phosphofructokinase 1: M9426_07125.
* Pyruvate <=> Phosphoenolpyruvate. ATP + Pyruvate <=> ADP + Phosphoenolpyruvate (R00200, EC 2.7.1.40). Catalysed by pyruvate kinase: pyk (M9426_07130).
* Glutaconyl-1-CoA <=> Crotonoyl-CoA. Glutaconyl-1-CoA <=> Crotonoyl-CoA + CO2 (R03028, EC 1.3.8.6, 7.2.4.5). Catalysed by glutaconyl-CoA/methylmalonyl-CoA decarboxylase subunit delta: M9426_03840.
* L-Serine <=> O-Acetyl-L-serine. L-Serine + Acetyl-CoA <=> O-Acetyl-L-serine + CoA (R00586, EC 2.3.1.30). Catalysed by serine O-acetyltransferase: M9426_07075.
* Hydrogen sulfide + O-Acetyl-L-serine <=> Acetate + L-Cysteine. O-Acetyl-L-serine + Hydrogen sulfide <=> L-Cysteine + Acetate (R00897, EC 2.5.1.47). Catalysed by cysteine synthase: cysK (M9426_07080).
* 2-Phospho-D-glycerate <=> 3-Phospho-D-glycerate (R01518, EC 5.4.2.12). Catalysed by 2,3-bisphosphoglycerate-independent phosphoglycerate mutase: gpmI (M9426_01970).
* Acrylic acid <=> Propenoyl-CoA. Acetyl-CoA + Acrylic acid <=> Acetate + Propenoyl-CoA (R05509, EC 2.8.3.12). Catalysed by glutaconate CoA-transferase, subunit B: M9426_03820.
* O-Phospho-L-homoserine <=> L-Threonine. O-Phospho-L-homoserine + H2O <=> L-Threonine + Orthophosphate (R01466, EC 4.2.3.1). Catalysed by threonine synthase: thrB (M9426_06235).
* L-Homoserine <=> O-Succinyl-L-homoserine. Succinyl-CoA + L-Homoserine <=> CoA + O-Succinyl-L-homoserine (R01777, EC 2.3.1.46). Catalysed by homoserine O-succinyltransferase/O-acetyltransferase: metA (M9426_03995).
* D-Allose 6-phosphate <=> D-Allulose 6-phosphate (R09030, EC 5.3.1.6). Catalysed by ribose 5-phosphate isomerase B: rpiB.

[Modules complete in this genome]
* Pentose phosphate pathway, non-oxidative phase, fructose-6P => ribose-5P (M00007)
* Phosphate acetyltransferase-acetate kinase pathway, acetyl-CoA => acetate (M00579)
